S18_minglc_871_04-11-2021 (andreas-wagner-uzh/community-assembly-2022): Tryptophan metabolism
Organism: an organism or community that the file does not name
5 reactions.
The model file names no subsystems; reactions are grouped by the subsystem or pathway that their identifiers have in BiGG, VMH, KEGG or MetaCyc, so a group may be only a fragment of its pathway.

1. Anthranilate,tetrahydrobiopterin:oxygen oxidoreductase (R01816)
   O2 + anth + Tetrahydrobiopterin => H2O + Dihydrobiopterin + 3-Hydroxyanthranilate  (cytosol)

2. L-Tryptophan:2-oxoglutarate aminotransferase (R00684)
   2-Oxoglutarate + L-Tryptophan => L-Glutamate + Indolepyruvate  (cytosol)

3. 2-Oxoadipate:lipoamde 2-oxidoreductase(decarboxylating and (R01933)
   NAD + CoA + 2-Oxoadipate => NADH + CO2 + H+ + Glutaryl-CoA  (cytosol)

4. L-Tryptophan:oxygen oxidoreductase (deaminating) (R00677)
   H2O + O2 + L-Tryptophan => NH3 + H2O2 + Indolepyruvate  (cytosol)

5. N-Formyl-L-kynurenine amidohydrolase (R01959)
   H2O + N-Formylkynurenine => for + L-Kynurenine  (cytosol)